The Consensus Genome-Scale Metabolic Model of Yeast (saranicolesousa/S4WC): Purine metabolism
Organism: Saccharomyces cerevisiae S288C
97 reactions and 57 genes.

- 3',5'-cyclic dAMP + H2O => dAMP + H+ in the cytoplasm. 3',5'-cyclic-nucleotide phosphodiesterase (EC 3.1.4.53), encoded by PDE2. MetaNetX MNXR136084.
- dAMP + H2O => 2'-deoxyadenosine + phosphate in the cytoplasm. 5'-nucleotidase (dAMP), encoded by YGK1 or YBR242W. KEGG R02088; MetaNetX MNXR102036.
- 2'-deoxyadenosine + H+ + H2O => 2'-deoxyinosine + ammonium in the cytoplasm. deoxyadenosine deaminase (EC 3.5.4.2), encoded by AAH1. KEGG R02556; MetaNetX MNXR97076.
- ATP + dAMP <=> ADP + dADP in the cytoplasm. deoxyadenylate kinase, encoded by FAP7. KEGG R01547; MetaNetX MNXR96117.
- dATP + GMP <=> dADP + GDP in the cytoplasm. guanylate kinase (GMP:dATP) (EC 2.7.4.8), encoded by GUK1. MetaNetX MNXR100145.
- ATP + dADP => ADP + dATP in the cytoplasm. nucleoside diphosphate kinase (EC 2.7.4.6), encoded by YNK1. KEGG R01137; MetaNetX MNXR101940.
- dATP + H+ + H2O => ammonium + dITP in the cytoplasm. dATP deamination, no gene assigned. MetaNetX MNXR97174.
- ATP + dIDP <=> ADP + dITP in the cytoplasm. nucleoside diphosphate kinase (EC 2.7.4.6), encoded by YNK1. KEGG R03530; MetaNetX MNXR101934.
- dATP + H2O => dAMP + diphosphate + H+ in the cytoplasm. Inosine triphosphate pyrophosphatase (ITPase) (Inosine triphosphatase) (EC 3.6.1.9) (Hydroxylaminopurine sensitivity protein 1) (Non-canonical purine NTP pyrophosphatase) (Non-standard purine NTP pyrophosphatase) (Nucleoside-triphosphate diphosphatase) (Nucleoside-triphosphate pyrophosphatase) (NTPase), encoded by HAM1. added after new annotation (PR #142)
- dATP + H2O => dADP + H+ + phosphate in the cytoplasm. Endopolyphosphatase (EC 3.6.1.10) (Deoxyadenosine triphosphate phosphohydrolase) (dATP phosphohydrolase) (EC 3.6.1.-) (Exopolyphosphatase) (EC 3.6.1.11) (Phosphate metabolism protein 5), encoded by PPN1. added after new annotation (PR #142)
- dADP + H+ + H2O => ammonium + dIDP in the cytoplasm. dADP deamination, no gene assigned.
- 3',5'-cyclic IMP + H2O => H+ + IMP in the cytoplasm. 3',5'-cyclic-nucleotide phosphodiesterase (EC 3.1.4.53), encoded by PDE2. MetaNetX MNXR136083.
- H2O + IMP => inosine + phosphate in the cytoplasm. 5'-nucleotidase (IMP) (EC 3.1.3.99), encoded by ISN1. PMID 12735798. KEGG R01126; MetaNetX MNXR102030.
- inosine + phosphate <=> alpha-D-ribose 1-phosphate(2-) + hypoxanthine in the cytoplasm. inosine phosphorylase (EC 2.4.2.1), encoded by PNP1. PMID 23670538. KEGG R01863; MetaNetX MNXR103347.
- guanosine + phosphate <=> alpha-D-ribose 1-phosphate(2-) + guanine in the cytoplasm. guanosine phosphorylase (EC 2.4.2.1), encoded by PNP1. PMID 23670538. KEGG R02147; MetaNetX MNXR103345.
- adenosine + phosphate <=> adenine + alpha-D-ribose 1-phosphate(2-) in the cytoplasm. adenosine phosphorylase (EC 2.4.2.1), encoded by PNP1. Rhea 27642; KEGG R01561; MetaNetX MNXR133777. New rxns from databases curation (PR #304)
- adenine + H+ + H2O => ammonium + hypoxanthine in the cytoplasm. adenine deaminase (EC 3.5.4.2), encoded by AAH1. KEGG R01244; MetaNetX MNXR95443.
- hypoxanthine + PRPP => diphosphate + IMP in the cytoplasm. hypoxanthine phosphoribosyltransferase (Hypoxanthine) (EC 2.4.2.8), encoded by HPT1. KEGG R01132; MetaNetX MNXR100752.
- GTP + IMP + L-aspartate => adenylo-succinate + GDP + 2 H+ + phosphate in the cytoplasm. adenylosuccinate synthase (EC 6.3.4.4), encoded by ADE12. KEGG R01135; MetaNetX MNXR95495.
- adenylo-succinate <=> AMP + fumarate in the cytoplasm. adenylosuccinate lyase (EC 4.3.2.2), encoded by ADE13. KEGG R01083; MetaNetX MNXR95493.
- H2O + IMP + NAD => H+ + NADH + xanthosine-5-phosphate in the cytoplasm. IMP dehydrogenase (EC 1.1.1.205), encoded by IMD2 or IMD3 or IMD4. PMID 11003640. KEGG R01130; MetaNetX MNXR100830.
- ATP + H2O + L-glutamine + xanthosine-5-phosphate => AMP + diphosphate + GMP + 2 H+ + L-glutamate in the cytoplasm. GMP synthase (EC 6.3.5.2), encoded by GUA1. KEGG R01231; MetaNetX MNXR100384.
- ATP + GMP => ADP + GDP in the cytoplasm. guanylate kinase (EC 2.7.4.8), encoded by GUK1. KEGG R00332; MetaNetX MNXR100144.
- GMP + H2O => guanosine + phosphate in the cytoplasm. 5'-nucleotidase (GMP), encoded by PHM8. PMID 23670538. KEGG R01227; MetaNetX MNXR100381.
- ATP + guanosine => ADP + GMP + H+ in the cytoplasm. guanosine kinase, no gene assigned. KEGG R01228; MetaNetX MNXR100432.
- H2O + xanthosine-5-phosphate => phosphate + xanthosine in the cytoplasm. 5'-nucleotidase (XMP), no gene assigned. KEGG R02719; MetaNetX MNXR102029.
- phosphoribosyl-formamido-carboxamide <=> H2O + IMP in the cytoplasm. inosine monophosphate cyclohydrolase (EC 2.1.2.3, 3.5.4.10), encoded by ADE16 or ADE17. KEGG R01127; MetaNetX MNXR100783.
- adenine + PRPP => AMP + diphosphate in the cytoplasm. adenine phosphoribosyltransferase (EC 2.4.2.7), encoded by APT2 or APT1. PMID 9864350. KEGG R00190; MetaNetX MNXR95482.
- guanine + H+ + H2O => 9H-xanthine + ammonium in the cytoplasm. guanine deaminase (EC 3.5.4.3), encoded by GUD1. PMID 15565584. KEGG R01676; MetaNetX MNXR100464.
- 9H-xanthine + PRPP => diphosphate + xanthosine-5-phosphate in the cytoplasm. xanthine phosphoribosyltransferase (EC 2.4.2.-), encoded by XPT1. KEGG R02142; MetaNetX MNXR105243.
- guanine + PRPP => diphosphate + GMP in the cytoplasm. guanine phosphoribosyltransferase (EC 2.4.2.8), encoded by HPT1. KEGG R01229; MetaNetX MNXR100409.
- 2'-deoxyguanosine + phosphate <=> guanine + 2-deoxy-D-ribose 1-phosphate in the cytoplasm. deoxyguanosine phosphorylase (EC 2.4.2.1), encoded by PNP1. Rhea 27738; KEGG R01969; MetaNetX MNXR146176. New rxns from databases curation (PR #304)
- ATP + inosine => ADP + H+ + IMP in the cytoplasm. insosine kinase, no gene assigned. KEGG R01131; MetaNetX MNXR100845.
- 3',5'-cyclic CMP + H2O => CMP + H+ in the cytoplasm. 3',5'-cyclic-nucleotide phosphodiesterase (EC 3.1.4.53), encoded by PDE2. MetaNetX MNXR136082.
- AMP + H+ + H2O => ammonium + IMP in the cytoplasm. adenosine monophosphate deaminase (EC 3.5.4.6), encoded by AMD1. KEGG R00181; MetaNetX MNXR95824.
- ATP => 3',5'-cyclic AMP + diphosphate in the cytoplasm. adenylate cyclase (EC 4.6.1.1), encoded by CYR1. KEGG R00089; MetaNetX MNXR95444.
- 3',5'-cyclic AMP + H2O => AMP + H+ in the cytoplasm. 3',5'-cyclic-nucleotide phosphodiesterase (EC 3.1.4.17, 3.1.4.53), encoded by PDE1 or PDE2. KEGG R00191; MetaNetX MNXR95886.
- AMP + ATP => 2 ADP in the cytoplasm. adenylate kinase (EC 2.7.4.3), encoded by FAP7 or ADK1. KEGG R00127; MetaNetX MNXR95450.
- AMP + ATP => 2 ADP in the mitochondrion. adenylate kinase (EC 2.7.4.10), encoded by ADK2. KEGG R00127; MetaNetX MNXR95450.
- AMP + GTP <=> ADP + GDP in the mitochondrion. adenylate kinase (GTP) (EC 2.7.4.10), encoded by ADK2. MetaNetX MNXR95452.
- allantoin + H2O <=> allantoate + H+ in the cytoplasm. allantoinase, reaction (EC 3.5.2.5), encoded by DAL1. PMID 4604238. KEGG R02424; MetaNetX MNXR95769.
- allantoate + H2O <=> urea + ureidoglycolic acid in the cytoplasm. allantoate amidinohydrolase (EC 3.5.3.4), encoded by DAL2. PMID 4604238. KEGG R02422; MetaNetX MNXR95767. KEGG ID curated (PR #220)
- 2 H+ + H2O + ureidoglycolic acid => 2 ammonium + CO2 + glyoxylate in the cytoplasm. ureidoglycolate hydrolase (EC 4.3.2.3), encoded by DAL3. PMID 1776360. KEGG R00469; MetaNetX MNXR105091.
- ureidoglycolic acid => glyoxylate + urea in the cytoplasm. ureidoglycolate hydrolase (EC 4.3.2.3), encoded by DAL3. New rxns from databases curation (PR #304)
- ADP + ATP + H+ => P(1),P(4)-bis(5'-adenosyl) tetraphosphate + phosphate in the cytoplasm. ATP adenylyltransferase (EC 2.7.7.5, 2.7.7.53), encoded by APA2. KEGG R00126; MetaNetX MNXR95435.
- H2O + P(1),P(4)-bis(5'-adenosyl) tetraphosphate <=> 2 ADP + 2 H+ in the cytoplasm. Ap4A hydrolase (EC 3.6.1.29), encoded by HNT2. KEGG R00125; MetaNetX MNXR95856.
- ADP + GTP + H+ => P1-(5'-adenosyl),P4-(5'-guanosyl) tetraphosphate + phosphate in the cytoplasm. ATP adenylyltransferase (EC 2.7.7.53), encoded by APA1. MetaNetX MNXR136085.
- GDP + GTP + H+ => P(1),P(4)-bis(5'-guanosyl) tetraphosphate + phosphate in the cytoplasm. ATP adenylyltransferase (EC 2.7.7.53), encoded by APA1. MetaNetX MNXR96127.
- ADP + H2O => AMP + H+ + phosphate in the cytoplasm. nucleoside diphosphatase (EC 3.6.1.5), encoded by YND1. PMID 10409709. KEGG R00122; MetaNetX MNXR96129.
- GDP + H2O => GMP + H+ + phosphate in the cytoplasm. nucleoside diphosphatase (EC 3.6.1.5), encoded by YND1. PMID 10409709. KEGG R00328; MetaNetX MNXR101928.
- ATP + GDP => ADP + GTP in the cytoplasm. nucleoside diphosphate kinase (EC 2.7.4.6), encoded by YNK1. KEGG R00330; MetaNetX MNXR96119.
- GTP + H2O => GDP + H+ + phosphate in the cytoplasm. nucleoside triphosphatase (EC 3.6.1.5), encoded by FUN12 or DNM1 or YND1. PMID 10409709. KEGG R00335; MetaNetX MNXR102043.
- GDP + H2O => GMP + H+ + phosphate in the Golgi. nucleoside-diphosphatase (GDP), Golgi (EC 3.6.1.42), encoded by GDA1. KEGG R00328; MetaNetX MNXR101928.
- H2O + L-glutamine + PRPP => 5-phosphoribosylamine + diphosphate + L-glutamate in the cytoplasm. phosphoribosylpyrophosphate amidotransferase (EC 2.4.2.14), encoded by ADE4. KEGG R01072; MetaNetX MNXR100287.
- 5-phosphoribosylamine + ATP + L-glycine => 5-phospho-ribosyl-glycineamide + ADP + H+ + phosphate in the cytoplasm. phosphoribosylglycinamidine synthetase (EC 6.3.3.1, 6.3.4.13), encoded by ADE57. KEGG R04144; MetaNetX MNXR103139.
- 10-formyl-THF + 5-phospho-ribosyl-glycineamide => 5'-phosphoribosyl-N-formylglycineamide + H+ + THF in the cytoplasm. glycinamide ribotide transformylase (EC 2.1.2.2), encoded by ADE8. KEGG R04325; MetaNetX MNXR99623.
- 5'-phosphoribosyl-N-formylglycineamide + ATP + H2O + L-glutamine => 5'-phosphoribosyl-N-formylglycineamidine + ADP + H+ + L-glutamate + phosphate in the cytoplasm. 5'-phosphoribosylformyl glycinamidine synthetase (EC 6.3.5.3), encoded by ADE6. KEGG R04463; MetaNetX MNXR108904.
- 5'-phosphoribosyl-N-formylglycineamidine + ATP => 5'-phosphoribosyl-5-aminoimidazole + ADP + H+ + phosphate in the cytoplasm. phopshoribosylaminoimidazole synthetase (EC 6.3.3.1, 6.3.4.13), encoded by ADE57. KEGG R04208; MetaNetX MNXR139261. MetaNetX ID curated (PR #220) | alternative MetaNetX ID MNXR108734 (PR #220) | model.S(601,678) curated (PR #222)
- 5'-phosphoribosyl-5-aminoimidazole + CO2 => H+ + phosphoribosyl-carboxy-aminoimidazole in the cytoplasm. phosphoribosylaminoimidazole-carboxylase (EC 4.1.1.21), encoded by ADE2. KEGG R04209; MetaNetX MNXR108735. alternative MetaNetX ID MNXR136160 (PR #220) | KEGG ID curated (PR #220) | alternative KEGG ID "R07404, R7405" (PR #220) | model.S(288,700) curated (PR #222) | model.S(324,700) curated (PR #222) | model.S(610,700) curated (PR #222) | model.S(1035,700) curated (PR #222)
- ATP + L-aspartate + phosphoribosyl-carboxy-aminoimidazole => 5'-phosphoribosyl-4-(N-succinocarboxamide)-5-aminoimidazole + ADP + 2 H+ + phosphate in the cytoplasm. phosphoribosyl amino imidazolesuccinocarbozamide synthetase (EC 6.3.2.6), encoded by ADE1. KEGG R04591; MetaNetX MNXR108987. model.S(601,697) curated (PR #222)
- 5'-phosphoribosyl-4-(N-succinocarboxamide)-5-aminoimidazole => AICAR + fumarate in the cytoplasm. adenylosuccinate lyase (AICAR) (EC 4.3.2.2), encoded by ADE13. KEGG R04559; MetaNetX MNXR108966.
- 10-formyl-THF + AICAR <=> phosphoribosyl-formamido-carboxamide + THF in the cytoplasm. phosphoribosylaminoimidazolecarboxamide formyltransferase (EC 2.1.2.3, 3.5.4.10), encoded by ADE16 or ADE17. KEGG R04560; MetaNetX MNXR95639.
- guanosine + phosphate <=> alpha-D-ribose 1-phosphate(2-) + guanine in the mitochondrion. guanosine phosphorylase (EC 2.4.2.1), encoded by PNP1. PMID 23670538. KEGG R02147; MetaNetX MNXR103345.
- ATP + H+ + TRX1 => dATP + H2O + TRX1 disulphide in the cytoplasm. ribonucleoside-triphosphate reductase (ATP), encoded by TRX2. KEGG R02014; MetaNetX MNXR104070. alternative MetaNetX ID MNXR137376 (PR #220) | model.S(601,741) curated (PR #222)
- GTP + H+ + TRX1 => dGTP + H2O + TRX1 disulphide in the cytoplasm. ribonucleoside-triphosphate reductase (GTP), encoded by TRX2. KEGG R02020; MetaNetX MNXR104073. alternative MetaNetX ID MNXR137377 (PR #220) | model.S(601,743) curated (PR #222)
- dGTP + H2O => dGDP + H+ + phosphate in the cytoplasm. nucleoside-triphosphatase (dGTP), no gene assigned. MetaNetX MNXR102044.
- ATP + dGMP <=> ADP + dGDP in the cytoplasm. deoxyguanylate kinase (dGMP:ATP) (EC 2.7.4.8), encoded by GUK1. KEGG R02090; MetaNetX MNXR97320.
- ATP + dGDP => ADP + dGTP in the cytoplasm. nucleoside diphosphate kinase (EC 2.7.4.6), encoded by YNK1. KEGG R01857; MetaNetX MNXR96118.
- dGTP + H2O => dGMP + diphosphate + H+ in the cytoplasm. 2'-Deoxyguanosine 5'-triphosphate diphosphohydrolase (EC 3.6.1.9), encoded by HAM1. KEGG R01855; MetaNetX MNXR102049. added after new annotation (PR #142)
- dGMP + H2O => 2'-deoxyguanosine + phosphate in the cytoplasm. 5'-nucleotidase (dGMP), encoded by YGK1 or YBR242W. KEGG R01968; MetaNetX MNXR102038.
- dGDP + H2O => dGMP + H+ + phosphate in the cytoplasm. nucleoside-diphosphatase (dGDP), no gene assigned. MetaNetX MNXR101929.
- ADP + H+ + TRX1 => dADP + H2O + TRX1 disulphide in the cytoplasm. ribonucleotide reductase (EC 1.17.4.1), encoded by RNR1 or RNR4 or RNR3 or RNR2. KEGG R02017; MetaNetX MNXR104060. alternative MetaNetX ID MNXR137337 (PR #220) | model.S(601,745) curated (PR #222)
- ADP + H+ + TRX1 => dADP + H2O + TRX1 disulphide in the nucleus. ribonucleotide reductase (EC 1.17.4.1), encoded by RNR1 or RNR4 or RNR3 or RNR2. KEGG R02017; MetaNetX MNXR104060. alternative MetaNetX ID MNXR137337 (PR #220) | model.S(607,746) curated (PR #222)
- GDP + H+ + TRX1 => dGDP + H2O + TRX1 disulphide in the cytoplasm. ribonucleotide reductase (EC 1.17.4.1), encoded by RNR1 or RNR4 or RNR3 or RNR2. KEGG R02019; MetaNetX MNXR104062. alternative MetaNetX ID MNXR137338 (PR #220) | model.S(601,749) curated (PR #222)
- GDP + H+ + TRX1 => dGDP + H2O + TRX1 disulphide in the nucleus. ribonucleotide reductase (EC 1.17.4.1), encoded by RNR1 or RNR4 or RNR3 or RNR2. KEGG R02019; MetaNetX MNXR104062. alternative MetaNetX ID MNXR137338 (PR #220) | model.S(607,750) curated (PR #222)
- AMP + H2O => adenosine + phosphate in the cytoplasm. 5'-nucleotidase (AMP), no gene assigned. KEGG R00183; MetaNetX MNXR102037.
- adenosine + H+ + H2O => ammonium + inosine in the cytoplasm. adenosine deaminase (EC 3.5.4.2), encoded by AAH1. KEGG R01560; MetaNetX MNXR95432.
- adenosine + ATP => ADP + AMP + H+ in the cytoplasm. adenosine kinase (EC 2.7.1.20), encoded by ADO1. KEGG R00185; MetaNetX MNXR95456.
- ATP + H+ + H2O => ammonium + ITP in the cytoplasm. ATP deamination, no gene assigned. KEGG R00088; MetaNetX MNXR96130.
- H2O + ITP => H+ + IDP + phosphate in the cytoplasm. nucleoside triphosphatase (EC 3.6.1.5), encoded by HAM1. KEGG R00719; MetaNetX MNXR100892.
- H2O + IDP => H+ + IMP + phosphate in the cytoplasm. nucleoside diphosphatase (EC 3.6.1.5), encoded by YND1. KEGG R00961; MetaNetX MNXR100807.
- ATP + IDP => ADP + ITP in the cytoplasm. nucleoside diphosphate kinase (EC 2.7.4.6), encoded by YNK1. KEGG R00722; MetaNetX MNXR101941.
- ADP + H+ + H2O => ammonium + IDP in the cytoplasm. ADP deamination, no gene assigned. KEGG R00123; MetaNetX MNXR106399.
- H2O + ADP-D-ribose 1''-phosphate <=> phosphate + ADP-ribose in the cytoplasm. ADP-ribose 1''-phosphate phosphatase (EC 3.1.3.84) (EC 3.2.2.-) ([Protein ADP-ribosylglutamate] hydrolase), encoded by POA1 or PDL32. added after new annotation (PR #142)
- H2O + ADP-ribose <=> AMP + 2 H+ + D-ribofuranose 5-phosphate in the cytoplasm. ADP-ribose pyrophosphatase (EC 3.6.1.13) (ADP-ribose diphosphatase) (ADP-ribose phosphohydrolase) (Adenosine diphosphoribose pyrophosphatase) (ADPR-PPase), encoded by YSA1. added after new annotation (PR #142)
- dTTP + H2O => diphosphate + dTMP + H+ in the cytoplasm. dTTP diphosphohydrolase (EC 3.6.1.9), encoded by HAM1. KEGG R11323; MetaNetX MNXR97809. added after new annotation (PR #142)
- H2O + 2'-deoxyribonucleoside 5'-triphosphate <=> diphosphate + H+ + 2'-deoxyribonucleoside 5'-phosphate in the cytoplasm. Inosine triphosphate pyrophosphatase (ITPase) (Inosine triphosphatase) (EC 3.6.1.9) (Hydroxylaminopurine sensitivity protein 1) (Non-canonical purine NTP pyrophosphatase) (Non-standard purine NTP pyrophosphatase) (Nucleoside-triphosphate diphosphatase) (Nucleoside-triphosphate pyrophosphatase) (NTPase), encoded by HAM1. added after new annotation (PR #142)
- H2O + polyphosphate <=> H+ + 2 phosphate in the cytoplasm. Polyphosphate phosphohydrolase (EC 3.6.1.10, 3.6.1.-, 3.6.1.11), encoded by PPX1 or PPN1. KEGG R03042; MetaNetX MNXR107906. added after new annotation (PR #142)
- H2O + 3'-GMP => guanosine + phosphate in the cytoplasm. Guanosine 3'-phosphate phosphohydrolase (EC 3.1.3.6), no gene assigned. KEGG R02148; MetaNetX MNXR94936. added after the Biolog update (PR #149); rhea:27862;3'-GMP_P Source
- H2O + 3'-AMP => adenosine + phosphate in the cytoplasm. adenosine 3'-phosphate phosphohydrolase (EC 3.1.3.6), no gene assigned. KEGG R01562; MetaNetX MNXR94935. added after the Biolog update (PR #149); rhea:27898;3'-AMP_P Source
- H2O + triphosphate => diphosphate + phosphate in the cytoplasm. Triphosphate phosphohydrolase (EC 3.6.1.25), encoded by PPX1 or PPN1. KEGG R00138; MetaNetX MNXR103069. added after the Biolog update (PR #149); rhea:14157;triphosphate_P Source
- H2O + 2',3'-cyclic GMP => H+ + guanosine 2'-monophosphate in the cytoplasm. cyclic phosphodiesterase (EC 3.1.4.37), encoded by CPD1. MetaNetX MNXR117325. added after the Biolog update (PR #149); rhea:37211;guanosine 2'-monophosphate_P Source
- H2O + guanosine 2'-monophosphate => guanosine + phosphate in the cytoplasm. alkaline phosphatase (EC 3.1.3.-), no gene assigned. MetaNetX MNXR118732. added after the Biolog update (PR #149); metacyc:RXN-14512;guanosine 2'-monophosphate_P Source
- adenosine 2'-phosphate + H2O => adenosine + phosphate in the cytoplasm. alkaline phosphatase (EC 3.1.3.-), no gene assigned. MetaNetX MNXR118733. added after the Biolog update (PR #149); rhea:37343;adenosine 2'-phosphate_P Source
- GTP => 3',5'-cyclic GMP + diphosphate in the cytoplasm. guanylate cyclase (EC 4.6.1.2), encoded by CYR1. Rhea 13665; KEGG R00434; MetaNetX MNXR189648. New rxns from databases curation (PR #304)
- 3',5'-cyclic GMP + H2O => GMP + H+ in the cytoplasm. 3',5'-cyclic-nucleotide phosphodiesterase (EC 3.1.4.53), encoded by PDE2. KEGG R01234; MetaNetX MNXR100078.
- H2O + P(1),P(3)-bis(5'-adenosyl) triphosphate => ADP + AMP + 2 H+ in the cytoplasm. bis(5'-adenosyl)-triphosphatase (EC 3.6.1.29), encoded by HNT2. Rhea 13893; KEGG R00187; MetaNetX MNXR96340. New rxns from databases curation (PR #304)